Model Exported from COBRA Toolbox (emilpaulitz/PCM): sulfur assimilation
Organism: Arabidopsis thaliana
3 reactions and 5 genes.

reaction | equation | compartment | EC | gene rule | PMID
APSR_h: APS reductase | 2 Glutathione + Adenosine 5-phosphosulfate → Adenosine 5-monophosphate + 2 H+, proton + Sulfite + Glutathione disulfide | chloroplast | 1.8.4.9 | - | -
ATPSL_h: ATP sulfurylase | Adenosine 5-triphosphate + Sulfate + H+, proton → Diphosphate, Pyrophosphate + Adenosine 5-phosphosulfate | chloroplast | 2.7.7.4 | LOC112273519 or LOC112276214 | -
SO3R_h: SO3 reductase | 7 H+, proton + Sulfite + 6 Reduced ferredoxin → 3 H2O, water + 6 Oxidized ferredoxin + Hydrosulfide | chloroplast | 1.8.7.1 | LOC112278854 or LOC112278915 or LOC112280391 | -

Genes: LOC112273519, LOC112276214, LOC112278854, LOC112278915, LOC112280391